Chloroalkane and chloroalkene degradation in an organism or community that the file does not name
Subsystem of Automatically generated from KEGG database (eljungqvist/eciGEL), a genome-scale metabolic model of an organism or community that the file does not name. It holds 15 reactions and 4 genes.

- H2O + NAD+ + Chloroacetaldehyde + 1.8071 prot_AKU26059.1 => NADH + 2 H+ + Chloroacetic acid in the cytosol. Chloroacetaldehyde:NAD+ oxidoreductase (EC 1.2.1.3), encoded by IB49_05715. Included by getKEGGModelForOrganism (using HMMs)
- NAD+ + trans-3-Chloro-2-propene-1-ol + 1.03822 prot_AKU27314.1 => NADH + H+ + trans-3-Chloroallyl aldehyde in the cytosol. trans-3-Chloro-2-propene-1-ol:NAD+ oxidoreductase (EC 1.1.1.1), encoded by IB49_13935. Included by getKEGGModelForOrganism (using HMMs)
- NADH + H+ + trans-3-Chloroallyl aldehyde + 1.12527 prot_AKU27314.1 => NAD+ + trans-3-Chloro-2-propene-1-ol in the cytosol. trans-3-Chloro-2-propene-1-ol:NAD+ oxidoreductase (reversible) (EC 1.1.1.1), encoded by IB49_13935. Included by getKEGGModelForOrganism (using HMMs)
- NAD+ + trans-3-Chloro-2-propene-1-ol + 2.57462 prot_AKU27310.1 => NADH + H+ + trans-3-Chloroallyl aldehyde in the cytosol. trans-3-Chloro-2-propene-1-ol:NAD+ oxidoreductase (EC 1.1.1.1), encoded by IB49_13915. Included by getKEGGModelForOrganism (using HMMs)
- NADH + H+ + trans-3-Chloroallyl aldehyde + 2.00036 prot_AKU27310.1 => NAD+ + trans-3-Chloro-2-propene-1-ol in the cytosol. trans-3-Chloro-2-propene-1-ol:NAD+ oxidoreductase (reversible) (EC 1.1.1.1), encoded by IB49_13915. Included by getKEGGModelForOrganism (using HMMs)
- NAD+ + trans-3-Chloro-2-propene-1-ol + 0.407323 prot_AKU25490.1 => NADH + H+ + trans-3-Chloroallyl aldehyde in the cytosol. trans-3-Chloro-2-propene-1-ol:NAD+ oxidoreductase (EC 1.1.1.1), encoded by IB49_02205. Included by getKEGGModelForOrganism (using HMMs)
- NADH + H+ + trans-3-Chloroallyl aldehyde + 0.642347 prot_AKU25490.1 => NAD+ + trans-3-Chloro-2-propene-1-ol in the cytosol. trans-3-Chloro-2-propene-1-ol:NAD+ oxidoreductase (reversible) (EC 1.1.1.1), encoded by IB49_02205. Included by getKEGGModelForOrganism (using HMMs)
- H2O + trans-3-Chloroallyl aldehyde + 0.380711 prot_AKU26059.1 => 2 H+ + trans-3-Chloroacrylic acid in the cytosol. rxn03552 (EC 1.2.1.3), encoded by IB49_05715. Included by getKEGGModelForOrganism (using HMMs)
- NAD+ + cis-3-Chloro-2-propene-1-ol + 1.16449 prot_AKU27314.1 => NADH + H+ + cis-3-Chloroallyl aldehyde in the cytosol. cis-3-chloro-2-propene-1-ol:NAD+ oxidoreductase (EC 1.1.1.1), encoded by IB49_13935. Included by getKEGGModelForOrganism (using HMMs)
- NADH + H+ + cis-3-Chloroallyl aldehyde + 0.809147 prot_AKU27314.1 => NAD+ + cis-3-Chloro-2-propene-1-ol in the cytosol. cis-3-chloro-2-propene-1-ol:NAD+ oxidoreductase (reversible) (EC 1.1.1.1), encoded by IB49_13935. Included by getKEGGModelForOrganism (using HMMs)
- NAD+ + cis-3-Chloro-2-propene-1-ol + 2.25148 prot_AKU27310.1 => NADH + H+ + cis-3-Chloroallyl aldehyde in the cytosol. cis-3-chloro-2-propene-1-ol:NAD+ oxidoreductase (EC 1.1.1.1), encoded by IB49_13915. Included by getKEGGModelForOrganism (using HMMs)
- NADH + H+ + cis-3-Chloroallyl aldehyde + 2.59171 prot_AKU27310.1 => NAD+ + cis-3-Chloro-2-propene-1-ol in the cytosol. cis-3-chloro-2-propene-1-ol:NAD+ oxidoreductase (reversible) (EC 1.1.1.1), encoded by IB49_13915. Included by getKEGGModelForOrganism (using HMMs)
- NAD+ + cis-3-Chloro-2-propene-1-ol + 0.250469 prot_AKU25490.1 => NADH + H+ + cis-3-Chloroallyl aldehyde in the cytosol. cis-3-chloro-2-propene-1-ol:NAD+ oxidoreductase (EC 1.1.1.1), encoded by IB49_02205. Included by getKEGGModelForOrganism (using HMMs)
- NADH + H+ + cis-3-Chloroallyl aldehyde + 0.0667682 prot_AKU25490.1 => NAD+ + cis-3-Chloro-2-propene-1-ol in the cytosol. cis-3-chloro-2-propene-1-ol:NAD+ oxidoreductase (reversible) (EC 1.1.1.1), encoded by IB49_02205. Included by getKEGGModelForOrganism (using HMMs)
- H2O + cis-3-Chloroallyl aldehyde + 0.712713 prot_AKU26059.1 => 2 H+ + cis-3-Chloroacrylic acid in the cytosol. rxn06890 (EC 1.2.1.3), encoded by IB49_05715. Included by getKEGGModelForOrganism (using HMMs)